Gut microbiome atlas model msp_0145: Phenylalanine metabolism
Organism: Parasutterella excrementihominis (metagenomic species pangenome msp_0145)
7 reactions.
The model file names no subsystems; reactions are grouped by the subsystem or pathway that their identifiers have in BiGG, VMH, KEGG or MetaCyc, so a group may be only a fragment of its pathway.

1. L-Phenylalanine:2-oxoglutarate aminotransferase, EC 2.6.1.1, 2.6.1.1, 2.6.1.9, 2.6.1.5, 2.6.1.57, 2.6.1.58, 2.6.1.9
   2-Oxoglutarate + L-Phenylalanine <=> L-Glutamate + Phenylpyruvate  (cytosol)

2. Phenylpyruvate:oxygen oxidoreductase (hydroxylating,decarboxylating), EC 1.13.11.27
   O2 + Phenylpyruvate => CO2 + 2-Hydroxyphenylacetate  (cytosol)

3. N-Benzoylglycine amidohydrolase, EC 3.5.1.32
   H2O + Hippurate <=> Glycine + Benzoate  (cytosol)

4. 2-phenylacetamide amidohydrolase, EC 3.5.1.4
   H2O + H+ + 2-Phenylacetamide <=> NH3 + PACT  (cytosol)

5. 2-hydroxy-6-ketonona-2,4-dienedioic acid hydrolase, EC 3.7.1.-
   H2O + 2-Hydroxy-6-oxonona-2,4-diene-1,9-dioate => Succinate + H+ + Oxopent-4-enoate  (cytosol)

6. 2-hydroxy-6-ketononotrienedioate hydrolase, EC 3.7.1.-
   H2O + 2-Hydroxy-6-ketononatrienedioate => H+ + Fumarate + Oxopent-4-enoate  (cytosol)

7. (3S)-3-hydroxyacyl-CoA hydro-lyase, EC 4.2.1.17
   H2O + 5-Carboxy-2-pentenoyl-CoA => (3S)-3-Hydroxyadipyl-CoA  (cytosol)